One subsystem of Generic genome-scale metabolic model of Homo sapiens (QuantitativeBiology/ai-hackathon-humangem), a genome-scale metabolic model of Homo sapiens: 3 reactions and 2 genes.

- 2 aquacob(III)alamin + NADH -> 2 cob(II)alamin + H+ + 2 H2O + NAD+ in the cytosol. aquacob(III)alamin reduction, no gene assigned. Rhea 24474, 24472; KEGG R00097; MetaNetX MNXR204385.
- cob(II)alamin + NADH <-> cob(I)alamin + H+ + NAD+ in the mitochondria. ATP:cob(I)alamin Co-beta-adenosyltransferase (EC 2.5.1.17), encoded by MMAB or MMAA. Rhea 28671.
- ATP + cob(I)alamin + H+ <-> cobamide-coenzyme + triphosphate in the mitochondria. ATP:cob(I)alamin Co-beta-adenosyltransferase (EC 2.5.1.17), encoded by MMAB or MMAA. KEGG R01492; MetaNetX MNXR126347.

Subsystem: Vitamin B12 metabolism